SRR9220240.asm1 (Gibbons-Lab/2021_microbiome_course_data): NAD Metabolism
Organism: an organism or community that the file does not name
5 reactions and 6 genes.
The model file names no subsystems; reactions are grouped by the subsystem or pathway that their identifiers have in BiGG, VMH, KEGG or MetaCyc, so a group may be only a fragment of its pathway.

1. Deamino-NAD+ nucleotidohydrolase, EC 3.6.1.22, 3.6.1.9
   Deamino-NAD+ + H2O → AMP + 2 H+ + Nicotinate D-ribonucleotide  (cytosol)
   Genes: k141_1242_11

2. 5'-nucleotidase, EC 3.1.3.-, 3.1.3.5
   H2O + Nicotinate D-ribonucleotide → Nicotinate D-ribonucleoside + Phosphate  (cytosol)
   Genes: k141_1250_88 or k141_1285_75 or k141_2020_67

3. Nicotinate-mononucleotide adenylyltransferase, EC 6.3.5.1
   ATP + Deamino-NAD+ + L-Glutamine + H2O → AMP + L-Glutamate + H+ + NAD+ + Diphosphate  (cytosol)
   Genes: k141_505_229

4. Nicotinamide ribonucleotide phosphohydrolase, EC 3.1.3.-, 3.1.3.5
   H2O + NMN → Phosphate + N Ribosylnicotinamide  (cytosol)
   Genes: k141_1250_88 or k141_1285_75 or k141_2020_67

5. Purine nucleoside phosphorylase, EC 2.4.2.1
   Phosphate + N Ribosylnicotinamide ⇌ H+ + Nicotinamide + Alpha-D-Ribose 1-phosphate  (cytosol)
   Genes: k141_1278_6

Genes: k141_1242_11, k141_505_229, k141_1250_88, k141_1285_75, k141_2020_67, k141_1278_6